TCA Cycle in an organism or community that the file does not name
Subsystem of pber (Chenmengpin/computational-biology), a genome-scale metabolic model of an organism or community that the file does not name. It holds 12 reactions and 18 genes.

1. aconitase (half-reaction A, Citrate hydro-lyase), EC 4.2.1.3
   Citrate ⇌ cis-Aconitate + H2O  (cytosol)
   Genes: PBANKA_135520

2. aconitase (half-reaction B, Isocitrate hydro-lyase), EC 4.2.1.3
   cis-Aconitate + H2O ⇌ Isocitrate  (cytosol)
   Genes: PBANKA_135520

3. citrate synthase, reversible
   Acetyl-CoA + H2O + Oxaloacetate ⇌ Citrate + CoenzymeA + H+  (mitochondrion)
   Genes: PBANKA_050670 or PBANKA_010780

4. aconitate hydratase, mitochondrial
   Citrate ⇌ cis-Aconitate + H2O  (mitochondrion)
   Genes: PBANKA_135520

5. aconitase (half-reaction B, Isocitrate hydro-lyase)
   cis-Aconitate + H2O ⇌ Isocitrate  (mitochondrion)
   Genes: PBANKA_135520

6. Isocitrate dehydrogenase (NADP+)
   Isocitrate + Nicotinamideadeninedinucleotidephosphate ⇌ 2-Oxoglutarate + CO2 + Nicotinamideadeninedinucleotidephosphate-reduced  (mitochondrion)
   Genes: PBANKA_135860

7. 2-oxoglutarate dehydrogenase, EC 1.2.1.52, 1.2.4.2, 1.8.1.4
   2-Oxoglutarate + CoenzymeA + Nicotinamideadeninedinucleotide → CO2 + Nicotinamideadeninedinucleotide-reduced + Succinyl-CoA  (mitochondrion)
   Genes: ((PBANKA_071010) or (PBANKA_141110)) and (PBANKA_141910) and ((PBANKA_071490) or (PBANKA_144690))

8. Succinate--CoA ligase (GDP-forming), EC 6.2.1.4
   CoenzymeA + GTP + Succinate ⇌ GDP + Phosphate + Succinyl-CoA  (mitochondrion)
   Genes: (PBANKA_061110 or PBANKA_101320) and PBANKA_093850

9. Succinate--CoA ligase (ADP-forming), EC 6.2.1.5
   ATP + CoenzymeA + Succinate ⇌ ADP + Phosphate + Succinyl-CoA  (mitochondrion)
   Genes: (PBANKA_061110 or PBANKA_101320) and PBANKA_093850

10. malate dehydrogenase, EC 1.1.1.299, 1.1.1.37
   L-Malate + Nicotinamideadeninedinucleotide ⇌ H+ + Nicotinamideadeninedinucleotide-reduced + Oxaloacetate  (cytosol)
   Genes: PBANKA_111770 or PBANKA_134010

11. succinate dehydrogenase (ubiquinone-8), mitochondrial
   Ubiquinone-8 + Succinate ⇌ Fumarate + Ubiquinol-8  (mitochondrion)
   Genes: PBANKA_051820 and PBANKA_142880 and PBANKA_010940

12. fumarase, mitochondrial, EC 4.2.1.2
   Fumarate + H2O ⇌ L-Malate  (mitochondrion)
   Genes: PBANKA_082810

Genes: PBANKA_135520, PBANKA_071010, PBANKA_141110, PBANKA_141910, PBANKA_071490, PBANKA_144690, PBANKA_050670, PBANKA_010780, PBANKA_082810, PBANKA_135860, PBANKA_111770, PBANKA_134010, PBANKA_051820, PBANKA_142880, PBANKA_010940, PBANKA_061110, PBANKA_101320, PBANKA_093850